One subsystem of GCA_003269275.1 (dienerlab/2026_strain_course), a genome-scale metabolic model of an organism or community that the file does not name: 4 reactions and 1 gene.

reaction | equation | compartment | EC | gene rule | PMID
CDP-choline:1,2-diacyl-sn-glycerol cholinephosphotransferase | CDPcholine + 1,2-Diacyl-sn-glycerol -> H+ + CMP + Lecithin | cytosol | 2.7.8.2 | QLTS01000005_1_97 | -
CDP-choline:1-alkyl-2-acetylglycerol cholinephosphotransferase | CDPcholine + 1-Alkyl-2-acetyl-sn-glycerol <-> H+ + CMP + 2-Acetyl-1-alkyl-sn-glycero-3-phosphocholine | cytosol | 2.7.8.2 | QLTS01000005_1_97 | -
CMP-N-trimethyl-2-aminoethylphosphonate:1,2-diacylglycerol cholinephosphotransferase | 1,2-Diacyl-sn-glycerol + CMP-2-trimethylaminoethylphosphonate <-> H+ + CMP + Diacylglyceryl-2-trimethylaminoethylphosphonate | cytosol | 2.7.8.2 | QLTS01000005_1_97 | -
rxn07266 | CDPcholine + 1-Alkyl-2-acylglycerol <-> H+ + CMP + 1-Radyl-2-acyl-sn-glycero-3-phosphocholine | cytosol | 2.7.8.2 | QLTS01000005_1_97 | -

Subsystem: choline biosynthesis III